Pathway: Galactose metabolism - Bradyrhizobium sp. BWA-3-5
KEGG pathway brab00052
Organism: Bradyrhizobium sp. BWA-3-5 (Prokaryotes > Bacteria > Alphaproteobacteria > Bradyrhizobium)
Projected from a reference pathway through KEGG orthologs, so not all of it need apply to this organism.
Only part of this genome's gene assignments is listed here.
Class: Metabolism > Carbohydrate metabolism

Reactions
  UDP-alpha-D-galactose <=> UDP-glucose. UDP-glucose <=> UDP-alpha-D-galactose (R00291, EC 5.1.3.2). Catalysed by UDP-glucose 4-epimerase: RX331_10900.
  D-Glucose 1-phosphate <=> UDP-glucose. UTP + D-Glucose 1-phosphate <=> Diphosphate + UDP-glucose (R00289, EC 2.7.7.9). Catalysed by UTP--glucose-1-phosphate uridylyltransferase: galU (RX331_34835).
  D-Glucose 1-phosphate <=> alpha-D-Glucose 6-phosphate (R00959, EC 5.4.2.2). Catalysed by phosphoglucomutase: pgm (RX331_33610).
